33038.0 (lanl/friendlyNets): Purine metabolism
Organism: Mediterraneibacter gnavus
53 reactions and 44 genes.
The model file names no subsystems; reactions are grouped by the subsystem or pathway that their identifiers have in BiGG, VMH, KEGG or MetaCyc, so a group may be only a fragment of its pathway.

- XTP + H2O -> XMP + PPi + 2 H+ in the cytosol. XTP pyrophosphohydrolase (EC 3.6.1.-, 3.6.1.19, 3.6.1.66), encoded by QRT29717.1.
- H2O + ATP + L-Glutamine + XMP -> GMP + PPi + AMP + L-Glutamate + 3 H+ in the cytosol. Xanthosine-5'-phosphate:L-glutamine amido-ligase (AMP-forming) (EC 6.3.5.2), encoded by QRT29978.1 or QRT29978.1.
- ATP + H+ + GMP <-> ADP + GDP in the cytosol. ATP:GMP phosphotransferase (EC 2.7.4.8), encoded by QRT30313.1 or QRT31577.1.
- H2O + NAD + IMP <-> NADH + H+ + XMP in the cytosol. IMP:NAD+ oxidoreductase (EC 1.1.1.205), encoded by QRT30919.1.
- Guanosine 3',5'-bis(diphosphate) + H2O -> GDP + PPi in the cytosol. guanosine-3',5'-bis(diphosphate) 3'-diphosphohydrolase (EC 3.1.7.2), encoded by QRT29446.1.
- ITP + H2O -> PPi + 2 H+ + IMP in the cytosol. Inosine 5'-triphosphate pyrophosphohydrolase (EC 3.6.1.-, 3.6.1.19, 3.6.1.8), encoded by QRT29717.1.
- GTP + L-Aspartate + IMP -> Phosphate + GDP + 2 H+ + Adenylosuccinate in the cytosol. IMP:L-aspartate ligase (GDP-forming) (EC 6.3.4.4), encoded by QRT31362.1.
- Adenylosuccinate <-> AMP + Fumarate in the cytosol. N6-(1,2-dicarboxyethyl)AMP AMP-lyase (fumarate-forming) (EC 4.3.2.2), encoded by QRT29301.1 or QRT29301.1.
- SAICAR <-> H+ + Fumarate + AICAR in the cytosol. 1-(5'-Phosphoribosyl)-5-amino-4-(N-succinocarboxamide)-imidazole AMP-lyase (EC 4.3.2.2), encoded by QRT29301.1.
- 10-Formyltetrahydrofolate + AICAR <-> Tetrahydrofolate + FAICAR in the cytosol. 10-Formyltetrahydrofolate:5'-phosphoribosyl-5-amino-4-imidazolecarboxamide formyltransferase (EC 2.1.2.3), encoded by QRT30672.1.
- 10-Formyltetrahydrofolate + GAR <-> H+ + Tetrahydrofolate + N-Formyl-GAR in the cytosol. 10-Formyltetrahydrofolate:5'-phosphoribosylglycinamide formyltransferase (EC 2.1.2.2), encoded by QRT29665.1.
- H2O + ATP + L-Glutamine + N-Formyl-GAR -> ADP + Phosphate + L-Glutamate + H+ + 5'-Phosphoribosylformylglycinamidine in the cytosol. 5'-Phosphoribosylformylglycinamide:L-glutamine amido-ligase (ADP-forming) (EC 6.3.5.3), encoded by QRT31335.1 and QRT31335.1.
- 5'-Phosphoribosylformylglycinamidine + ATP -> AIR + ADP + Phosphate + H+ in the cytosol. 2-(Formamido)-N1-(5-phosphoribosyl)acetamidine cyclo-ligase (ADP-forming) (EC 6.3.3.1), encoded by QRT29666.1.
- H2O + IMP <-> FAICAR in the cytosol. IMP 1,2-hydrolase (decyclizing) (EC 2.1.2.3, 3.5.4.10), encoded by QRT30671.1.
- ATP + AMP + H+ <-> 2 ADP in the cytosol. ATP:AMP phosphotransferase (EC 2.7.4.3), encoded by QRT29763.1.
- GTP + trdrd -> H2O + dGTP + trdox in the cytosol. 2'-Deoxyguanosine 5'-triphosphate:oxydized-thioredoxin 2'-oxidoreductase (EC 1.17.4.2), encoded by QRT30483.1 or QRT31375.1.
- dGTP + Pyruvate <-> dGDP + Phosphoenolpyruvate + H+ in the cytosol. dGTP:pyruvate 2-O-phosphotransferase (EC 2.7.1.40), encoded by QRT31440.1.
- Pyruvate + dATP <-> Phosphoenolpyruvate + H+ + dADP in the cytosol. dATP:pyruvate 2-O-phosphotransferase (EC 2.7.1.40), encoded by QRT31440.1.
- dAMP + ATP + H+ <-> ADP + dADP in the cytosol. ATP:dAMP phosphotransferase (EC 2.7.4.11, 2.7.4.3), encoded by QRT29763.1.
- dGMP + ATP + H+ <-> ADP + dGDP in the cytosol. ATP:(d)GMP phosphotransferase (EC 2.7.4.12, 2.7.4.8), encoded by QRT31577.1.
- H2O + dGTP <-> Deoxyguanosine + Triphosphate in the cytosol. dGTP triphosphohydrolase (EC 3.1.5.1), encoded by QRT30489.1.
- Phosphate + Deoxyguanosine <-> Guanine + deoxyribose-1-phosphate in the cytosol. Deoxyguanosine:orthophosphate ribosyltransferase (EC 2.4.2.1, 2.4.2.4), encoded by QRT29655.1.
- Guanosine + Phosphate <-> Guanine + Ribose 1-phosphate in the cytosol. guanosine:phosphate alpha-D-ribosyltransferase (EC 2.4.2.1, 2.4.2.15), encoded by QRT29655.1.
- PRPP + Guanine -> PPi + H+ + GMP in the cytosol. GMP:diphosphate 5-phospho-alpha-D-ribosyltransferase (EC 2.4.2.22, 2.4.2.7, 2.4.2.8), encoded by QRT30134.1.
- H2O + H+ + Guanine -> NH3 + XAN in the cytosol. Guanine aminohydrolase (EC 3.5.4.3), encoded by QRT31050.1.
- H2O + NAD + HYXN <-> XAN + NADH + H+ in the cytosol. hypoxanthine:NAD+ oxidoreductase (EC 1.17.1.4), encoded by QRT31053.1 or QRT31052.1 or QRT30970.1 or QRT31051.1.
- H2O + NAD + XAN -> Urate + NADH + H+ in the cytosol. xanthine:NAD+ oxidoreductase (EC 1.1.1.204, 1.17.1.4), encoded by (QRT30970.1 or QRT31051.1) and QRT31053.1 and QRT31052.1.
- PRPP + XAN -> PPi + H+ + XMP in the cytosol. XMP:pyrophosphate phosphoribosyltransferase (EC 2.4.2.22, 2.4.2.8), encoded by QRT30458.1.
- Xanthosine + Phosphate <-> XAN + Ribose 1-phosphate in the cytosol. Xanthosine:orthophosphate ribosyltransferase (EC 2.4.2.-, 2.4.2.1), encoded by QRT29655.1.
- Phosphate + Inosine <-> Ribose 1-phosphate + HYXN in the cytosol. inosine:phosphate alpha-D-ribosyltransferase (EC 2.4.2.1, 2.4.2.15), encoded by QRT29655.1.
- PRPP + HYXN -> PPi + H+ + IMP in the cytosol. IMP:diphosphate phospho-D-ribosyltransferase (EC 2.4.2.8), encoded by QRT30134.1.
- Deoxyinosine + Phosphate <-> HYXN + deoxyribose-1-phosphate in the cytosol. Deoxyinosine:orthophosphate ribosyltransferase (EC 2.4.2.1, 2.4.2.4), encoded by QRT29655.1.
- Deoxyadenosine + Phosphate <-> Adenine + deoxyribose-1-phosphate in the cytosol. Deoxyadenosine:orthophosphate ribosyltransferase (EC 2.4.2.1), encoded by QRT29655.1.
- H2O + H+ + Adenine -> NH3 + HYXN in the cytosol. Adenine aminohydrolase (EC 3.5.4.2), encoded by QRT29473.1 or QRT29474.1.
- Adenosine + Phosphate <-> Adenine + Ribose 1-phosphate in the cytosol. Adenosine:phosphate alpha-D-ribosyltransferase (EC 2.4.2.1), encoded by QRT29655.1.
- ribose-5-phosphate + Adenine -> H2O + AMP in the cytosol. AMP phosphoribohydrolase (EC 3.2.2.4), no gene assigned.
- H2O + L-Glutamine + PRPP -> 5-Phosphoribosylamine + PPi + L-Glutamate + H+ in the cytosol. 5-phosphoribosylamine:diphosphate phospho-alpha-D-ribosyltransferase (glutamate-amidating) (EC 2.4.2.14), encoded by QRT29302.1.
- ATP + Glycine + 5-Phosphoribosylamine -> ADP + Phosphate + H+ + GAR in the cytosol. 5-Phospho-D-ribosylamine:glycine ligase (ADP-forming) (EC 6.3.4.13), encoded by QRT29664.1.
- 5-phosphoribosyl-5-carboxyaminoimidazole <-> 5'-Phosphoribosyl-4-carboxy-5-aminoimidazole in the cytosol. 5-carboxyamino-1-(5-phospho-D-ribosyl)imidazole carboxymutase (EC 5.4.99.18), encoded by QRT29667.1.
- 5'-Phosphoribosyl-4-carboxy-5-aminoimidazole + ATP + L-Aspartate -> SAICAR + ADP + Phosphate + H+ in the cytosol. 1-(5-Phosphoribosyl)-5-amino-4-carboxyimidazole:L-aspartate ligase (ADP-forming) (EC 6.3.2.6), encoded by QRT29303.1.
- ADPribose + H2O -> AMP + 2 H+ + ribose-5-phosphate in the cytosol. ADPribose ribophosphohydrolase (EC 3.6.1.-, 3.6.1.13, 3.6.1.21), encoded by QRT29270.1 or QRT31356.1.
- ADP + trdrd -> H2O + dADP + trdox in the cytosol. 2'-Deoxyadenosine 5'-diphosphate:oxidized-thioredoxin 2'-oxidoreductase (EC 1.17.4.1), encoded by QRT29725.1 or QRT29724.1.
- Pyruvate + GTP -> GDP + Phosphoenolpyruvate + H+ in the cytosol. GTP:pyruvate 2-O-phosphotransferase (EC 2.7.1.40), encoded by QRT31440.1.
- ATP + GTP -> Guanosine 5'-triphosphate,3'-diphosphate + AMP + 2 H+ in the cytosol. ATP:GTP 3'-diphosphotransferase (EC 2.7.6.5), encoded by QRT30777.1 or QRT30748.1 or QRT29615.1 or QRT29446.1.
- H2O + GTP -> Phosphate + GDP + H+ in the cytosol. GTP phosphohydrolase (vesicle-releasing) (EC 3.6.1.15, 3.6.1.5, 3.6.5.1), encoded by QRT29506.1.
- GDP + trdrd -> H2O + dGDP + trdox in the cytosol. 2'-Deoxyguanosine 5'-diphosphate:oxidized-thioredoxin 2'-oxidoreductase (EC 1.17.4.1), encoded by QRT29724.1 or QRT30608.1 or QRT29642.1 or QRT29725.1.
- ATP + CO2 + NH3 <-> ADP + 2 H+ + Carbamoylphosphate in the cytosol. ATP:carbamate phosphotransferase (EC 2.7.2.2), encoded by QRT30629.1.
- dITP + H2O -> dIMP + PPi + 2 H+ in the cytosol. 2'-Deoxyinosine-5'-triphosphate pyrophosphohydrolase (EC 3.6.1.-, 3.6.1.19), encoded by QRT29717.1.
- H2O + H+ + Deoxyadenosine -> NH3 + Deoxyinosine in the cytosol. Deoxyadenosine aminohydrolase (EC 3.5.4.4), encoded by QRT29653.1.
- H2O + H+ + Adenosine -> NH3 + Inosine in the cytosol. Adenosine aminohydrolase (EC 3.5.4.4), encoded by QRT29653.1.
- ATP + trdrd -> H2O + dATP + trdox in the cytosol. 2'-Deoxyadenosine 5'-triphosphate:oxydized-thioredoxin 2'-oxidoreductase (EC 1.17.4.2), encoded by QRT30483.1 or QRT31375.1.
- 5-Hydroxy-2-oxo-4-ureido-2,5-dihydro-1H-imidazole-5-carboxylate -> (R)-Allantoin + CO2 in the cytosol. rxn04457, no gene assigned.
- ATP + GDP -> ADP + GTP in the cytosol. ATP:GDP phosphotransferase (EC 2.7.4.6), no gene assigned.